Microbial metabolism in diverse environments - Escherichia coli KO11FL (part 2 of 2)
KEGG pathway ekf01120
Organism: Escherichia coli KO11FL (Prokaryotes > Bacteria > Enterobacteria > Escherichia)
Derived from the reference map by orthology, which does not show that the pathway is active here.

[Further reactions]
Pyruvate <=> Acetyl-CoA. Acetyl-CoA + Formate <=> CoA + Pyruvate (R00212, EC 2.3.1.54). Catalysed by formate C-acetyltransferase: tdcE (KO11_07115), pflB-L1 (KO11_18240), pflB-L2 (KO11_18280), pflB-L3 (KO11_18320), pflB-L4 (KO11_18360), pflB-L5 (KO11_18400), pflB-L6 (KO11_18440), pflB-L7 (KO11_18480), pflB-L8 (KO11_18520), pflB-L9 (KO11_18560), pflB-L10 (KO11_18600), pflB-L11 (KO11_18640), pflB-L12 (KO11_18680), pflB-L13 (KO11_18720), pflB-L14 (KO11_18760), pflB-L15 (KO11_18800), pflB-L16 (KO11_18840), pflB-L17 (KO11_18880), pflB-L18 (KO11_18920), pflB-L19 (KO11_18960), pflB-L20 (KO11_19000).
Pyruvate + Succinate semialdehyde <=> 2,4-Dihydroxyhept-2-enedioate. Succinate semialdehyde + Pyruvate <=> 2,4-Dihydroxyhept-2-enedioate (R01647, EC 4.1.2.52). Catalysed by 4-hydroxy-2-oxoheptanedioate aldolase: hpaI (KO11_23380).
Succinate semialdehyde <=> Succinate. Succinate semialdehyde + NAD+ + H2O <=> Succinate + NADH + H+ (R00713, EC 1.2.1.16, 1.2.1.24). Catalysed by succinate-semialdehyde dehydrogenase / glutarate-semialdehyde dehydrogenase: gabD; succinate-semialdehyde dehydrogenase: sad (KO11_15540).
Succinate semialdehyde <=> Succinate. Succinate semialdehyde + NADP+ + H2O <=> Succinate + NADPH + H+ (R00714, EC 1.2.1.16, 1.2.1.79). Catalysed by succinate-semialdehyde dehydrogenase / glutarate-semialdehyde dehydrogenase: gabD; succinate-semialdehyde dehydrogenase: sad.
(S)-3-Hydroxybutanoyl-CoA <=> Acetoacetyl-CoA. (S)-3-Hydroxybutanoyl-CoA + NADP+ <=> Acetoacetyl-CoA + NADPH + H+ (R01976, EC 1.1.1.157). Catalysed by 3-hydroxybutyryl-CoA dehydrogenase: paaH.
L-Glutamate <=> L-Glutamine. 2 L-Glutamate + NADP+ <=> L-Glutamine + 2-Oxoglutarate + NADPH + H+ (R00114, EC 1.4.1.13). Catalysed by glutamate synthase (NADPH) large chain: gltB; glutamate synthase (NADPH) small chain: gltD.
2-Oxoglutarate <=> Succinyl-CoA. 2-Oxoglutarate + CoA + NAD+ <=> Succinyl-CoA + CO2 + NADH + H+ (R08549, EC 1.2.1.105). Catalysed by 2-oxoglutarate dehydrogenase E1 component: sucA (KO11_20125); dihydrolipoyl dehydrogenase: lpd; 2-oxoglutarate dehydrogenase E2 component (dihydrolipoamide succinyltransferase): sucB (KO11_20120).
L-Glutamate <=> 4-Aminobutanoate. L-Glutamate <=> 4-Aminobutanoate + CO2 (R00261, EC 4.1.1.15). Catalysed by glutamate decarboxylase: gadA (KO11_05180).
4-Aminobutanoate <=> Succinate semialdehyde. 4-Aminobutanoate + 2-Oxoglutarate <=> Succinate semialdehyde + L-Glutamate (R01648, EC 2.6.1.19). Catalysed by 4-aminobutyrate aminotransferase: puuE (KO11_16300); 4-aminobutyrate aminotransferase / (S)-3-amino-2-methylpropionate transaminase / 5-aminovalerate transaminase: gabT.
L-Glutamate <=> L-Glutamyl-tRNA(Glu). tRNA(Glu) + L-Glutamate + ATP <=> L-Glutamyl-tRNA(Glu) + Diphosphate + AMP (R05578, EC 6.1.1.17). Catalysed by glutamyl-tRNA synthetase: gltX (KO11_10780).
L-Glutamyl-tRNA(Glu) <=> (S)-4-Amino-5-oxopentanoate. L-Glutamyl-tRNA(Glu) + NADPH + H+ <=> (S)-4-Amino-5-oxopentanoate + tRNA(Glu) + NADP+ (R04109, EC 1.2.1.70). Catalysed by glutamyl-tRNA reductase: hemA (KO11_16770).
(S)-4-Amino-5-oxopentanoate <=> 5-Aminolevulinate. 5-Aminolevulinate <=> (S)-4-Amino-5-oxopentanoate (R02272, EC 5.4.3.8). Catalysed by glutamate-1-semialdehyde 2,1-aminomutase: hemL (KO11_00750).
5-Aminolevulinate <=> Porphobilinogen. 2 5-Aminolevulinate <=> Porphobilinogen + 2 H2O (R00036, EC 4.2.1.24). Catalysed by porphobilinogen synthase: hemB (KO11_21750).
Porphobilinogen <=> Hydroxymethylbilane. 4 Porphobilinogen + H2O <=> Hydroxymethylbilane + 4 Ammonia (R00084, EC 2.5.1.61). Catalysed by hydroxymethylbilane synthase: hemC (KO11_04020).
Hydroxymethylbilane <=> Uroporphyrinogen III. Hydroxymethylbilane <=> Uroporphyrinogen III + H2O (R03165, EC 4.2.1.75). Catalysed by uroporphyrinogen-III synthase: hemD (KO11_04015).
Uroporphyrinogen III <=> Precorrin 2. 2 S-Adenosyl-L-methionine + Uroporphyrinogen III <=> 2 S-Adenosyl-L-homocysteine + Precorrin 2 (R03194, EC 2.1.1.107). Catalysed by uroporphyrin-III C-methyltransferase / precorrin-2 dehydrogenase / sirohydrochlorin ferrochelatase: cysG (KO11_05955); uroporphyrin-III C-methyltransferase: hemX (KO11_04010).
Precorrin 2 <=> Sirohydrochlorin. Precorrin 2 + NAD+ <=> Sirohydrochlorin + NADH + H+ (R03947, EC 1.3.1.76). Catalysed by uroporphyrin-III C-methyltransferase / precorrin-2 dehydrogenase / sirohydrochlorin ferrochelatase: cysG.
Isocitrate <=> Glyoxylate. Isocitrate <=> Succinate + Glyoxylate (R00479, EC 4.1.3.1). Catalysed by isocitrate/methylisocitrate lyase: aceA.
3-Phospho-D-glycerate <=> 3-Phosphonooxypyruvate. 3-Phospho-D-glycerate + NAD+ <=> 3-Phosphonooxypyruvate + NADH + H+ (R01513, EC 1.1.1.95). Catalysed by D-3-phosphoglycerate dehydrogenase / 2-oxoglutarate reductase: serA (KO11_08205).
Glycerone phosphate <=> Methylglyoxal. Glycerone phosphate <=> Methylglyoxal + Orthophosphate (R01016, EC 4.2.3.3). Catalysed by methylglyoxal synthase: mgsA (KO11_17910).
D-Ribose 5-phosphate <=> 5-Phospho-alpha-D-ribose 1-diphosphate. ATP + D-Ribose 5-phosphate <=> AMP + 5-Phospho-alpha-D-ribose 1-diphosphate (R01049, EC 2.7.6.1). Catalysed by ribose-phosphate pyrophosphokinase: prs (KO11_16785).
L-Serine <=> O-Acetyl-L-serine. L-Serine + Acetyl-CoA <=> O-Acetyl-L-serine + CoA (R00586, EC 2.3.1.30). Catalysed by serine O-acetyltransferase: cysE (KO11_04650).
Hydrogen sulfide + O-Acetyl-L-serine <=> Acetate + L-Cysteine. O-Acetyl-L-serine + Hydrogen sulfide <=> L-Cysteine + Acetate (R00897, EC 2.5.1.47). Catalysed by cysteine synthase: cysK (KO11_10740).
L-Serine <=> 5,10-Methylenetetrahydromethanopterin. L-Serine + 5,6,7,8-Tetrahydromethanopterin <=> 5,10-Methylenetetrahydromethanopterin + Glycine + H2O (R09099, EC 2.1.2.1). Catalysed by glycine hydroxymethyltransferase: glyA.
2-Phospho-D-glycerate <=> 3-Phospho-D-glycerate (R01518, EC 5.4.2.11, 5.4.2.12). Catalysed by 2,3-bisphosphoglycerate-dependent phosphoglycerate mutase: gpmA (KO11_20005); 2,3-bisphosphoglycerate-independent phosphoglycerate mutase: gpmM (KO11_04625); 2,3-bisphosphoglycerate-dependent phosphoglycerate mutase: ytjC (KO11_23615).
alpha-D-Glucose 6-phosphate <=> beta-D-Fructose 6-phosphate (R02740, EC 5.3.1.9). Catalysed by glucose-6-phosphate isomerase: pgi.
4-Hydroxybenzoate <=> Phenol. 4-Hydroxybenzoate <=> Phenol + CO2 (R01238, EC 4.1.1.61). Catalysed by vanillate/4-hydroxybenzoate decarboxylase subunit C: KO11_09285; flavin prenyltransferase: KO11_09280, ubiX (KO11_11140); vanillate/4-hydroxybenzoate decarboxylase subunit D: KO11_09290.
Formate <=> CO2. Formate + NAD+ <=> H+ + CO2 + NADH (R00519, EC 1.17.1.9). Catalysed by formate dehydrogenase major subunit: KO11_03110, fdoG (KO11_03115); formate dehydrogenase iron-sulfur subunit: fdoH (KO11_03120); formate dehydrogenase subunit gamma: fdoI (KO11_03125).
S-(Hydroxymethyl)glutathione <=> S-Formylglutathione. S-(Hydroxymethyl)glutathione + NAD+ <=> S-Formylglutathione + NADH + H+ (R06983, EC 1.1.1.284). Catalysed by S-(hydroxymethyl)glutathione dehydrogenase / alcohol dehydrogenase: frmA (KO11_21800).
S-Formylglutathione <=> Formate. S-Formylglutathione + H2O <=> Formate + Glutathione (R00527, EC 3.1.2.12). Catalysed by S-formylglutathione hydrolase: yeiG (KO11_11860), frmB (KO11_21805).
D-Gluconic acid <=> 6-Phospho-D-gluconate. ATP + D-Gluconic acid <=> ADP + 6-Phospho-D-gluconate (R01737, EC 2.7.1.12). Catalysed by gluconokinase: gntK (KO11_05585), idnK (KO11_22980).
D-Gluconic acid <=> 2-Keto-D-gluconic acid. D-Gluconic acid + NADP+ <=> 2-Keto-D-gluconic acid + NADPH + H+ (R01739, EC 1.1.1.215). Catalysed by glyoxylate/hydroxypyruvate/2-ketogluconate reductase: ghrB.
2-Dehydro-3-deoxy-D-gluconate <=> (4S)-4,6-Dihydroxy-2,5-dioxohexanoate. 2-Dehydro-3-deoxy-D-gluconate + NAD+ <=> (4S)-4,6-Dihydroxy-2,5-dioxohexanoate + NADH + H+ (R01542, EC 1.1.1.127). Catalysed by 2-dehydro-3-deoxy-D-gluconate 5-dehydrogenase: kduD (KO11_08595).
L-Aspartate 4-semialdehyde <=> (2S,4S)-4-Hydroxy-2,3,4,5-tetrahydrodipicolinate. L-Aspartate 4-semialdehyde + Pyruvate <=> (2S,4S)-4-Hydroxy-2,3,4,5-tetrahydrodipicolinate + H2O (R10147, EC 4.3.3.7). Catalysed by 4-hydroxy-tetrahydrodipicolinate synthase: dapA (KO11_10450).
2-Oxohept-3-enedioate <=> 2,4-Dihydroxyhept-2-enedioate. 2-Oxohept-3-enedioate + H2O <=> 2,4-Dihydroxyhept-2-enedioate (R04132, EC 4.2.1.-). Catalysed by 2-oxo-hept-3-ene-1,7-dioate hydratase: hpaH (KO11_23385).
3-Hydroxypimeloyl-CoA <=> 3-Oxopimeloyl-CoA. 3-Hydroxypimeloyl-CoA + NAD+ <=> 3-Oxopimeloyl-CoA + NADH + H+ (R05305, EC 1.1.1.35). Catalysed by 3-hydroxyacyl-CoA dehydrogenase / enoyl-CoA hydratase / 3-hydroxybutyryl-CoA epimerase: fadJ; 3-hydroxyacyl-CoA dehydrogenase / enoyl-CoA hydratase / 3-hydroxybutyryl-CoA epimerase / enoyl-CoA isomerase: fadB.
3-Oxopimeloyl-CoA <=> Glutaryl-CoA. 3-Oxopimeloyl-CoA + CoA <=> Glutaryl-CoA + Acetyl-CoA (R05586, EC 2.3.1.16). Catalysed by acetyl-CoA acyltransferase: fadA, fadI.
Xanthine <=> Urate. Xanthine + NAD+ + H2O <=> Urate + NADH + H+ (R02103, EC 1.17.1.4). Catalysed by xanthine dehydrogenase molybdenum-binding subunit: xdhA (KO11_08435); xanthine dehydrogenase YagR molybdenum-binding subunit: yagR (KO11_22185); xanthine dehydrogenase YagS FAD-binding subunit: yagS (KO11_22180); xanthine dehydrogenase FAD-binding subunit: xdhB (KO11_08430); xanthine dehydrogenase iron-sulfur-binding subunit: xdhC (KO11_08425); xanthine dehydrogenase YagT iron-sulfur-binding subunit: yagT (KO11_22175).
5-Hydroxyisourate <=> 5-Hydroxy-2-oxo-4-ureido-2,5-dihydro-1H-imidazole-5-carboxylate. 5-Hydroxyisourate + H2O <=> 5-Hydroxy-2-oxo-4-ureido-2,5-dihydro-1H-imidazole-5-carboxylate (R06601, EC 3.5.2.17). Catalysed by 5-hydroxyisourate hydrolase: hiuH (KO11_12875).
(S)-Allantoin <=> Allantoate. (S)-Allantoin + H2O <=> Allantoate (R02425, EC 3.5.2.5). Catalysed by allantoinase: allB (KO11_21030).
Ammonia <=> L-Glutamine. ATP + L-Glutamate + Ammonia <=> ADP + Orthophosphate + L-Glutamine (R00253, EC 6.3.1.2). Catalysed by glutamine synthetase: glnA (KO11_04355).
(S)-Ureidoglycolate <=> Oxalureate. (S)-Ureidoglycolate + NAD+ <=> Oxalureate + NADH + H+ (R02935, EC 1.1.1.350). Catalysed by ureidoglycolate dehydrogenase (NAD+): allD (KO11_21005).
(S)-Ureidoglycolate <=> Oxalureate. (S)-Ureidoglycolate + NADP+ <=> Oxalureate + NADPH + H+ (R02936, EC 1.1.1.154). Catalysed by ureidoglycolate dehydrogenase (NAD+): allD.
Allantoate <=> (S)-Ureidoglycine. Allantoate + H2O <=> (S)-Ureidoglycine + Ammonia + CO2 (R02423, EC 3.5.3.9). Catalysed by allantoate deiminase: allC (KO11_21010).
(S)-Ureidoglycine <=> (S)-Ureidoglycolate. (S)-Ureidoglycine + H2O <=> (S)-Ureidoglycolate + Ammonia (R05554, EC 3.5.3.26). Catalysed by (S)-ureidoglycine aminohydrolase: KO11_21015.
Dimethyl sulfide <=> Dimethyl sulfoxide. Dimethyl sulfide + Menaquinone + H2O <=> Dimethyl sulfoxide + Menaquinol (R09501, EC 1.8.5.3). Catalysed by anaerobic dimethyl sulfoxide reductase subunit A: dmsA (KO11_19045); anaerobic dimethyl sulfoxide reductase subunit B: dmsB (KO11_19040); anaerobic dimethyl sulfoxide reductase subunit C: dmsC (KO11_19035).
3'-Phosphoadenylyl sulfate <=> Adenylyl sulfate. 3'-Phosphoadenylyl sulfate + H2O <=> Adenylyl sulfate + Orthophosphate (R00508, EC 3.1.3.7). Catalysed by 3'(2'), 5'-bisphosphate nucleotidase: cysQ (KO11_22715).
O-Succinyl-L-homoserine + Hydrogen sulfide <=> L-Homocysteine + Succinate (R01288, EC 2.5.1.48). Catalysed by cystathionine gamma-synthase: metB (KO11_02635).
Thiosulfate <=> Sulfite. Thiosulfate + Cyanide ion <=> Sulfite + Thiocyanate (R01931, EC 2.8.1.1). Catalysed by thiosulfate/3-mercaptopyruvate sulfurtransferase: sseA (KO11_10215); thiosulfate sulfurtransferase: glpE (KO11_05660); thiosulfate sulfurtransferase: pspE (KO11_16270).
Thiosulfate <=> Hydrogen sulfide. Thiosulfate + Menaquinol <=> Sulfite + Hydrogen sulfide + Menaquinone (R10149, EC 1.8.5.5). Catalysed by thiosulfate reductase cytochrome b subunit: ydhU (KO11_14395).
Carbamoyl phosphate <=> Ammonia + CO2. ATP + Ammonia + HCO3- <=> ADP + Carbamoyl phosphate + H2O (R00150, EC 2.7.2.2). Catalysed by carbamate kinase: yqeA (KO11_08395), ybcF (KO11_20985), yahI (KO11_21985).
D-Glucose 1-phosphate <=> UDP-glucose. UTP + D-Glucose 1-phosphate <=> Diphosphate + UDP-glucose (R00289, EC 2.7.7.9). Catalysed by UTP--glucose-1-phosphate uridylyltransferase: galF (KO11_12600), galU (KO11_16635).
UDP-glucose <=> UDP-glucuronate. UDP-glucose + H2O + 2 NAD+ <=> UDP-glucuronate + 2 NADH + 2 H+ (R00286, EC 1.1.1.22). Catalysed by UDPglucose 6-dehydrogenase: ugd (KO11_12655).
O-Phospho-L-serine <=> L-Serine. O-Phospho-L-serine + H2O <=> L-Serine + Orthophosphate (R00582, EC 3.1.3.3). Catalysed by phosphoserine phosphatase: serB (KO11_23580).
(R)-Lactate <=> Pyruvate. (R)-Lactate + NAD+ <=> Pyruvate + NADH + H+ (R00704, EC 1.1.1.28). Catalysed by D-lactate dehydrogenase (quinone): dld (KO11_11960); D-lactate dehydrogenase: ldhA (KO11_15710).
Ethanol <=> Acetaldehyde. Ethanol + NADP+ <=> Acetaldehyde + NADPH + H+ (R00746, EC 1.1.1.2). Catalysed by alcohol/geraniol dehydrogenase (NADP+): yjgB (KO11_22990); alcohol dehydrogenase (NADP+): yahK (KO11_21950).
Ethanol <=> Acetaldehyde. Ethanol + NAD+ <=> Acetaldehyde + NADH + H+ (R00754, EC 1.1.1.1). Catalysed by S-(hydroxymethyl)glutathione dehydrogenase / alcohol dehydrogenase: frmA; alcohol dehydrogenase: eutG (KO11_10595); acetaldehyde dehydrogenase / alcohol dehydrogenase: adhE; alcohol dehydrogenase: yiaY (KO11_04765), adhB-1 (KO11_18230), adhB-2 (KO11_18270), adhB-3 (KO11_18310), adhB-4 (KO11_18350), adhB-5 (KO11_18390), adhB-6 (KO11_18430), adhB-7 (KO11_18470), adhB-8 (KO11_18510), adhB-9 (KO11_18550), adhB-10 (KO11_18590), adhB-11 (KO11_18630), adhB-12 (KO11_18670), adhB-13 (KO11_18710), adhB-14 (KO11_18750), adhB-15 (KO11_18790), adhB-16 (KO11_18830), adhB-17 (KO11_18870), adhB-18 (KO11_18910), adhB-19 (KO11_18950), adhB-20 (KO11_18990).
D-Fructose 1-phosphate <=> Glycerone phosphate. D-Fructose 1-phosphate <=> Glycerone phosphate + D-Glyceraldehyde (R02568, EC 4.1.2.13). Catalysed by fructose-bisphosphate aldolase, class II: fbaA; fructose-bisphosphate aldolase, class I: fbaB.
D-Glucose 1-phosphate <=> alpha-D-Glucose. D-Glucose 1-phosphate + H2O <=> alpha-D-Glucose + Orthophosphate (R00947, EC 3.1.3.10). Catalysed by glucose-1-phosphatase: agp (KO11_17710); glucose-1-phosphatase: yihX (KO11_03180).
alpha-D-Glucose <=> beta-D-Glucose (R01602, EC 5.1.3.3). Catalysed by aldose 1-epimerase: yihR (KO11_03210), galM (KO11_20000).
beta-D-Glucose <=> beta-D-Glucose 6-phosphate. ATP + beta-D-Glucose <=> ADP + beta-D-Glucose 6-phosphate (R01600, EC 2.7.1.2). Catalysed by glucokinase: glk (KO11_10820).
alpha-D-Glucose <=> alpha-D-Glucose 6-phosphate. ATP + alpha-D-Glucose <=> ADP + alpha-D-Glucose 6-phosphate (R01786, EC 2.7.1.2). Catalysed by glucokinase: glk.
D-Glucose 1-phosphate <=> alpha-D-Glucose 6-phosphate (R00959, EC 5.4.2.2). Catalysed by phosphoglucomutase: pgm (KO11_20280).
Butanal <=> Butanoyl-CoA. Butanal + CoA + NAD+ <=> Butanoyl-CoA + NADH + H+ (R01172, EC 1.2.1.10). Catalysed by acetaldehyde dehydrogenase / alcohol dehydrogenase: adhE; acetaldehyde dehydrogenase: mhpF.
Benzoyl phosphate <=> Benzoate. Benzoyl phosphate + H2O <=> Benzoate + Orthophosphate (R01421, EC 3.6.1.7). Catalysed by acylphosphatase: yccX (KO11_17885).
D-Glucuronate <=> D-Fructuronate (R01482, EC 5.3.1.12). Catalysed by glucuronate isomerase: uxaC.
Pyridoxine <=> Pyridoxal. Pyridoxine + NADP+ <=> Pyridoxal + NADPH + H+ (R01708, EC 1.1.1.65). Catalysed by pyridoxine 4-dehydrogenase: ydbC (KO11_15265).
Pyridoxamine <=> Pyridoxal. Pyridoxamine + H2O + Oxygen <=> Pyridoxal + Ammonia + Hydrogen peroxide (R01710, EC 1.4.3.5). Catalysed by pyridoxamine 5'-phosphate oxidase: pdxH (KO11_14555).
Pyridoxine <=> Pyridoxal. Pyridoxine + Oxygen <=> Pyridoxal + Hydrogen peroxide (R01711, EC 1.4.3.5). Catalysed by pyridoxamine 5'-phosphate oxidase: pdxH.
L-Homoserine <=> O-Phospho-L-homoserine. ATP + L-Homoserine <=> ADP + O-Phospho-L-homoserine (R01771, EC 2.7.1.39). Catalysed by homoserine kinase: thrB (KO11_00015).
O-Phospho-L-homoserine <=> L-Threonine. O-Phospho-L-homoserine + H2O <=> L-Threonine + Orthophosphate (R01466, EC 4.2.3.1). Catalysed by threonine synthase: thrC (KO11_00020).
L-Threonine <=> Glycine. L-Threonine <=> Glycine + Acetaldehyde (R00751, EC 4.1.2.48). Catalysed by threonine aldolase: ltaE (KO11_19160).
L-Homoserine <=> L-Aspartate 4-semialdehyde. L-Homoserine + NAD+ <=> L-Aspartate 4-semialdehyde + NADH + H+ (R01773, EC 1.1.1.3). Catalysed by bifunctional aspartokinase / homoserine dehydrogenase 1: thrA; bifunctional aspartokinase / homoserine dehydrogenase 2: metL.
L-Homoserine <=> L-Aspartate 4-semialdehyde. L-Homoserine + NADP+ <=> L-Aspartate 4-semialdehyde + NADPH + H+ (R01775, EC 1.1.1.3). Catalysed by bifunctional aspartokinase / homoserine dehydrogenase 1: thrA; bifunctional aspartokinase / homoserine dehydrogenase 2: metL.
L-Homoserine <=> O-Succinyl-L-homoserine. Succinyl-CoA + L-Homoserine <=> CoA + O-Succinyl-L-homoserine (R01777, EC 2.3.1.46). Catalysed by homoserine O-succinyltransferase/O-acetyltransferase: metA (KO11_02330).
Pectin <=> Pectate. Pectin + n H2O <=> n Methanol + Pectate (R02362, EC 3.1.1.11). Catalysed by pectinesterase: ybhC (KO11_19920).
L-Rhamnose <=> L-Rhamnulose (R02437, EC 5.3.1.14). Catalysed by L-rhamnose isomerase: rhaA (KO11_03065).
L-Rhamnulose <=> L-Rhamnulose 1-phosphate. ATP + L-Rhamnulose <=> ADP + L-Rhamnulose 1-phosphate (R03014, EC 2.7.1.5). Catalysed by rhamnulokinase: rhaB (KO11_03060).
L-Rhamnulose 1-phosphate <=> (S)-Lactaldehyde + Glycerone phosphate. L-Rhamnulose 1-phosphate <=> Glycerone phosphate + (S)-Lactaldehyde (R02263, EC 4.1.2.19). Catalysed by rhamnulose-1-phosphate aldolase: rhaD (KO11_03070).
(S)-Lactaldehyde <=> (S)-Lactate. (S)-Lactaldehyde + NAD+ + H2O <=> (S)-Lactate + NADH + H+ (R01446, EC 1.2.1.22). Catalysed by lactaldehyde dehydrogenase / glycolaldehyde dehydrogenase: aldA.
2-Dehydro-3-deoxy-L-rhamnonate <=> (S)-Lactaldehyde. 2-Dehydro-3-deoxy-L-rhamnonate <=> (S)-Lactaldehyde + Pyruvate (R02261, EC 4.1.2.53). Catalysed by 2-dehydro-3-deoxy-L-rhamnonate aldolase: rhmA (KO11_11445).
D-Mannonate <=> D-Fructuronate. D-Mannonate + NAD+ <=> D-Fructuronate + NADH + H+ (R02454, EC 1.1.1.57). Catalysed by fructuronate reductase: uxuB (KO11_23240).
Trimethylamine N-oxide <=> Trimethylamine. Trimethylamine + 2 Ferricytochrome c + H2O <=> Trimethylamine N-oxide + 2 Ferrocytochrome c + 2 H+ (R02560, EC 1.7.2.3). Catalysed by trimethylamine-N-oxide reductase (cytochrome c): torA (KO11_17740); trimethylamine-N-oxide reductase (cytochrome c): torZ (KO11_13335).
4-Hydroxyphenylacetate <=> 3,4-Dihydroxyphenylacetate. 4-Hydroxyphenylacetate + Oxygen + NADH + H+ <=> 3,4-Dihydroxyphenylacetate + NAD+ + H2O (R02698, EC 1.14.14.9). Catalysed by 4-hydroxyphenylacetate 3-monooxygenase: hpaB (KO11_23365); flavin reductase (NADH): hpaC (KO11_23360).
N-Succinyl-LL-2,6-diaminoheptanedioate <=> LL-2,6-Diaminoheptanedioate. N-Succinyl-LL-2,6-diaminoheptanedioate + H2O <=> Succinate + LL-2,6-Diaminoheptanedioate (R02734, EC 3.5.1.18). Catalysed by succinyl-diaminopimelate desuccinylase: dapE (KO11_10495).
LL-2,6-Diaminoheptanedioate <=> meso-2,6-Diaminoheptanedioate (R02735, EC 5.1.1.7). Catalysed by diaminopimelate epimerase: dapF (KO11_04045).
meso-2,6-Diaminoheptanedioate <=> L-Lysine. meso-2,6-Diaminoheptanedioate <=> L-Lysine + CO2 (R00451, EC 4.1.1.20). Catalysed by diaminopimelate decarboxylase: lysA (KO11_08615).
Oxamate + Carbamoyl phosphate <=> Oxalureate. Carbamoyl phosphate + Oxamate <=> Orthophosphate + Oxalureate (R02937, EC 2.1.3.5). Catalysed by oxamate carbamoyltransferase subunit AllF: fdrA (KO11_21000).
L-Fucose <=> L-Fuculose (R03163, EC 5.3.1.25, 5.3.1.3). Catalysed by L-fucose/D-arabinose isomerase: fucI (KO11_08945).
L-Fuculose <=> L-Fuculose 1-phosphate. ATP + L-Fuculose <=> ADP + L-Fuculose 1-phosphate (R03241, EC 2.7.1.51). Catalysed by L-fuculokinase: fucK (KO11_08940).
L-Fuculose 1-phosphate <=> (S)-Lactaldehyde + Glycerone phosphate. L-Fuculose 1-phosphate <=> Glycerone phosphate + (S)-Lactaldehyde (R02262, EC 4.1.2.17). Catalysed by L-fuculose-phosphate aldolase: fucA (KO11_08955).
D-Fructose <=> D-Fructose 1-phosphate. Protein N(pi)-phospho-L-histidine + D-Fructose <=> Protein histidine + D-Fructose 1-phosphate (R03232, EC 2.7.1.202). Catalysed by fructose PTS system EIIBC or EIIC component: fruA (KO11_11795).
D-Allose <=> D-Allose 6-phosphate. ATP + D-Allose <=> ADP + D-Allose 6-phosphate (R03576, EC 2.7.1.55). Catalysed by allose kinase: alsK (KO11_01920).
D-Allose 6-phosphate <=> D-Allulose 6-phosphate (R09030, EC 5.3.1.6). Catalysed by ribose 5-phosphate isomerase B: rpiB.
D-Allulose 6-phosphate <=> D-Fructose 6-phosphate (R09031, EC 5.1.3.-). Catalysed by D-allulose-6-phosphate 3-epimerase: alsE (KO11_01915).
Geraniol <=> Geranial. Geraniol + NADP+ <=> Geranial + NADPH + H+ (R03581, EC 1.1.1.183). Catalysed by alcohol/geraniol dehydrogenase (NADP+): yjgB.
7-Methyl-3-oxo-6-octenoyl-CoA <=> 5-Methylhex-4-enoyl-CoA + Acetyl-CoA. 7-Methyl-3-oxo-6-octenoyl-CoA + CoA <=> 5-Methylhex-4-enoyl-CoA + Acetyl-CoA (R08091, EC 2.3.1.16). Catalysed by acetyl-CoA acyltransferase: fadA, fadI.
(2E)-5-Methylhexa-2,4-dienoyl-CoA <=> 3-Hydroxy-5-methylhex-4-enoyl-CoA. (2E)-5-Methylhexa-2,4-dienoyl-CoA + H2O <=> 3-Hydroxy-5-methylhex-4-enoyl-CoA (R08093, EC 4.2.1.17). Catalysed by enoyl-CoA hydratase: paaF; 3-hydroxyacyl-CoA dehydrogenase / enoyl-CoA hydratase / 3-hydroxybutyryl-CoA epimerase: fadJ; 3-hydroxyacyl-CoA dehydrogenase / enoyl-CoA hydratase / 3-hydroxybutyryl-CoA epimerase / enoyl-CoA isomerase: fadB.
3-Hydroxy-5-methylhex-4-enoyl-CoA <=> 5-Methyl-3-oxo-4-hexenoyl-CoA. 3-Hydroxy-5-methylhex-4-enoyl-CoA + NAD+ <=> 5-Methyl-3-oxo-4-hexenoyl-CoA + NADH + H+ (R08094, EC 1.1.1.35). Catalysed by 3-hydroxyacyl-CoA dehydrogenase / enoyl-CoA hydratase / 3-hydroxybutyryl-CoA epimerase: fadJ; 3-hydroxyacyl-CoA dehydrogenase / enoyl-CoA hydratase / 3-hydroxybutyryl-CoA epimerase / enoyl-CoA isomerase: fadB.
5-Methyl-3-oxo-4-hexenoyl-CoA <=> 3-Methylcrotonyl-CoA. 5-Methyl-3-oxo-4-hexenoyl-CoA + CoA <=> 3-Methylcrotonyl-CoA + Acetyl-CoA (R08095, EC 2.3.1.16). Catalysed by acetyl-CoA acyltransferase: fadA, fadI.
O-Phospho-L-serine <=> 3-Phosphonooxypyruvate. O-Phospho-L-serine + 2-Oxoglutarate <=> 3-Phosphonooxypyruvate + L-Glutamate (R04173, EC 2.6.1.52). Catalysed by phosphoserine aminotransferase: serC (KO11_18195).
2,3,4,5-Tetrahydrodipicolinate <=> (2S,4S)-4-Hydroxy-2,3,4,5-tetrahydrodipicolinate. 2,3,4,5-Tetrahydrodipicolinate + NAD+ + H2O <=> (2S,4S)-4-Hydroxy-2,3,4,5-tetrahydrodipicolinate + NADH + H+ (R04198, EC 1.17.1.8). Catalysed by 4-hydroxy-tetrahydrodipicolinate reductase: dapB (KO11_00155).
2,3,4,5-Tetrahydrodipicolinate <=> (2S,4S)-4-Hydroxy-2,3,4,5-tetrahydrodipicolinate. 2,3,4,5-Tetrahydrodipicolinate + NADP+ + H2O <=> (2S,4S)-4-Hydroxy-2,3,4,5-tetrahydrodipicolinate + NADPH + H+ (R04199, EC 1.17.1.8). Catalysed by 4-hydroxy-tetrahydrodipicolinate reductase: dapB.
Protoanemonin <=> cis-Acetylacrylate. Protoanemonin + H2O <=> cis-Acetylacrylate (R05510, EC 3.1.1.45). Catalysed by carboxymethylenebutenolidase: ysgA (KO11_04165), yghX (KO11_07680).
2,3,4,5-Tetrahydrodipicolinate <=> N-Succinyl-2-L-amino-6-oxoheptanedioate. Succinyl-CoA + 2,3,4,5-Tetrahydrodipicolinate + H2O <=> CoA + N-Succinyl-2-L-amino-6-oxoheptanedioate (R04365, EC 2.3.1.117). Catalysed by 2,3,4,5-tetrahydropyridine-2,6-dicarboxylate N-succinyltransferase: dapD (KO11_00800).
N-Succinyl-LL-2,6-diaminoheptanedioate <=> N-Succinyl-2-L-amino-6-oxoheptanedioate. N-Succinyl-LL-2,6-diaminoheptanedioate + 2-Oxoglutarate <=> N-Succinyl-2-L-amino-6-oxoheptanedioate + L-Glutamate (R04475, EC 2.6.1.17). Catalysed by acetylornithine/N-succinyldiaminopimelate aminotransferase: argD (KO11_06000).
cis-4-Carboxymethylenebut-2-en-4-olide <=> 2-Maleylacetate. cis-4-Carboxymethylenebut-2-en-4-olide + H2O <=> 2-Maleylacetate (R03893, EC 3.1.1.45). Catalysed by carboxymethylenebutenolidase: ysgA, yghX.
trans-3-Chloro-2-propene-1-ol <=> trans-3-Chloroallyl aldehyde. trans-3-Chloro-2-propene-1-ol + NAD+ <=> trans-3-Chloroallyl aldehyde + NADH + H+ (R05233, EC 1.1.1.1). Catalysed by S-(hydroxymethyl)glutathione dehydrogenase / alcohol dehydrogenase: frmA; acetaldehyde dehydrogenase / alcohol dehydrogenase: adhE; alcohol dehydrogenase: yiaY, adhB-1, adhB-2, adhB-3, adhB-4, adhB-5, adhB-6, adhB-7, adhB-8, adhB-9, adhB-10, adhB-11, adhB-12, adhB-13, adhB-14, adhB-15, adhB-16, adhB-17, adhB-18, adhB-19, adhB-20.
cis-3-Chloro-2-propene-1-ol <=> cis-3-Chloroallyl aldehyde. cis-3-Chloro-2-propene-1-ol + NAD+ <=> cis-3-Chloroallyl aldehyde + NADH + H+ (R05234, EC 1.1.1.1). Catalysed by S-(hydroxymethyl)glutathione dehydrogenase / alcohol dehydrogenase: frmA; acetaldehyde dehydrogenase / alcohol dehydrogenase: adhE; alcohol dehydrogenase: yiaY, adhB-1, adhB-2, adhB-3, adhB-4, adhB-5, adhB-6, adhB-7, adhB-8, adhB-9, adhB-10, adhB-11, adhB-12, adhB-13, adhB-14, adhB-15, adhB-16, adhB-17, adhB-18, adhB-19, adhB-20.
Phenylacetaldehyde <=> Phenylacetic acid. Phenylacetaldehyde + NAD+ + H2O <=> Phenylacetic acid + NADH + H+ (R02536, EC 1.2.1.39). Catalysed by phenylacetaldehyde dehydrogenase: feaB (KO11_15185).
Benzoylacetyl-CoA <=> Benzoyl-CoA. Benzoylacetyl-CoA + CoA <=> Benzoyl-CoA + Acetyl-CoA (R05506, EC 2.3.1.16). Catalysed by acetyl-CoA acyltransferase: fadA, fadI.
3-(2,3-Dihydroxyphenyl)propanoate <=> 2-Hydroxy-6-oxonona-2,4-diene-1,9-dioate. 3-(2,3-Dihydroxyphenyl)propanoate + Oxygen <=> 2-Hydroxy-6-oxonona-2,4-diene-1,9-dioate (R04376, EC 1.13.11.16). Catalysed by 2,3-dihydroxyphenylpropionate 1,2-dioxygenase: mhpB.
3-(3-Hydroxyphenyl)propanoic acid <=> 3-(2,3-Dihydroxyphenyl)propanoate. 3-(3-Hydroxyphenyl)propanoic acid + Oxygen + NADH + H+ <=> 3-(2,3-Dihydroxyphenyl)propanoate + H2O + NAD+ (R06786, EC 1.14.13.127). Catalysed by 3-(3-hydroxy-phenyl)propionate hydroxylase: mhpA.
Phenylpropanoate <=> cis-3-(Carboxy-ethyl)-3,5-cyclo-hexadiene-1,2-diol. Phenylpropanoate + Oxygen + NADH + H+ <=> cis-3-(Carboxy-ethyl)-3,5-cyclo-hexadiene-1,2-diol + NAD+ (R06782, EC 1.14.12.19). Catalysed by 3-phenylpropionate/trans-cinnamate dioxygenase ferredoxin reductase component: hcaD; 3-phenylpropionate/trans-cinnamate dioxygenase subunit alpha: hcaE; 3-phenylpropionate/trans-cinnamate dioxygenase subunit beta: hcaF; 3-phenylpropionate/trans-cinnamate dioxygenase ferredoxin component: hcaC.
cis-3-(Carboxy-ethyl)-3,5-cyclo-hexadiene-1,2-diol <=> 3-(2,3-Dihydroxyphenyl)propanoate. cis-3-(Carboxy-ethyl)-3,5-cyclo-hexadiene-1,2-diol + NAD+ <=> 3-(2,3-Dihydroxyphenyl)propanoate + NADH + H+ (R06784, EC 1.3.1.87). Catalysed by 2,3-dihydroxy-2,3-dihydrophenylpropionate dehydrogenase: hcaB.
cis-2-Chloro-4-carboxymethylenebut-2-en-1,4-olide <=> 2-Chloromaleylacetate. cis-2-Chloro-4-carboxymethylenebut-2-en-1,4-olide + H2O <=> 2-Chloromaleylacetate (R05511, EC 3.1.1.45). Catalysed by carboxymethylenebutenolidase: ysgA, yghX.
trans-4-Carboxymethylenebut-2-en-4-olide <=> 2-Maleylacetate. trans-4-Carboxymethylenebut-2-en-4-olide + H2O <=> 2-Maleylacetate (R06838, EC 3.1.1.45). Catalysed by carboxymethylenebutenolidase: ysgA, yghX.
D-Mannonate <=> 2-Dehydro-3-deoxy-D-gluconate. D-Mannonate <=> 2-Dehydro-3-deoxy-D-gluconate + H2O (R05606, EC 4.2.1.8). Catalysed by mannonate dehydratase: uxuA (KO11_23235); mannonate dehydratase: rspA (KO11_14850).
2,5-Dichloro-carboxymethylenebut-2-en-4-olide <=> 2,5-Dichloro-4-oxohex-2-enedioate. 2,5-Dichloro-carboxymethylenebut-2-en-4-olide + H2O <=> 2,5-Dichloro-4-oxohex-2-enedioate (R06835, EC 3.1.1.45). Catalysed by carboxymethylenebutenolidase: ysgA, yghX.
1-Hydroxymethylnaphthalene <=> 1-Naphthaldehyde. 1-Hydroxymethylnaphthalene + NAD+ <=> 1-Naphthaldehyde + NADH + H+ (R06917, EC 1.1.1.1). Catalysed by S-(hydroxymethyl)glutathione dehydrogenase / alcohol dehydrogenase: frmA; acetaldehyde dehydrogenase / alcohol dehydrogenase: adhE; alcohol dehydrogenase: yiaY, adhB-1, adhB-2, adhB-3, adhB-4, adhB-5, adhB-6, adhB-7, adhB-8, adhB-9, adhB-10, adhB-11, adhB-12, adhB-13, adhB-14, adhB-15, adhB-16, adhB-17, adhB-18, adhB-19, adhB-20.
(2-Naphthyl)methanol <=> 2-Naphthaldehyde. (2-Naphthyl)methanol + NAD+ <=> 2-Naphthaldehyde + NADH + H+ (R06927, EC 1.1.1.1). Catalysed by S-(hydroxymethyl)glutathione dehydrogenase / alcohol dehydrogenase: frmA; acetaldehyde dehydrogenase / alcohol dehydrogenase: adhE; alcohol dehydrogenase: yiaY, adhB-1, adhB-2, adhB-3, adhB-4, adhB-5, adhB-6, adhB-7, adhB-8, adhB-9, adhB-10, adhB-11, adhB-12, adhB-13, adhB-14, adhB-15, adhB-16, adhB-17, adhB-18, adhB-19, adhB-20.
3-Hydroxy-5-oxohexanoate <=> 3-Hydroxy-5-oxohexanoyl-CoA. 3-Hydroxy-5-oxohexanoate + Acetyl-CoA <=> 3-Hydroxy-5-oxohexanoyl-CoA + Acetate (R07832, EC 2.8.3.8). Catalysed by acetate CoA-transferase: ydiF (KO11_14275).
Trinitrotoluene <=> 4-Hydroxylamino-2,6-dinitrotoluene. Trinitrotoluene + 2 NADPH + 2 H+ <=> 4-Hydroxylamino-2,6-dinitrotoluene + 2 NADP+ + H2O (R08014, EC 1.-.-.-). Catalysed by nitroreductase: nfsA (KO11_19260); nitroreductase / dihydropteridine reductase: nfsB (KO11_20790); N-ethylmaleimide reductase: nemA (KO11_14495).
2,4-Diamino-6-nitrotoluene <=> 2,4-Diamino-6-hydroxylaminotoluene (R08034, EC 1.12.99.6). Catalysed by hydrogenase large subunit: hybC (KO11_07705), hyaB (KO11_17865); hydrogenase small subunit: hybO (KO11_07690), hyaA (KO11_17870).
Trinitrotoluene <=> 4-Hydroxylamino-2,6-dinitrotoluene. Trinitrotoluene + 2 NADH + 2 H+ <=> 4-Hydroxylamino-2,6-dinitrotoluene + 2 NAD+ + H2O (R08017, EC 1.-.-.-). Catalysed by nitroreductase: nfsA; nitroreductase / dihydropteridine reductase: nfsB; N-ethylmaleimide reductase: nemA.
Trinitrotoluene <=> 2-Hydroxylamino-4,6-dinitrotoluene. Trinitrotoluene + 2 NADH + 2 H+ <=> 2-Hydroxylamino-4,6-dinitrotoluene + 2 NAD+ + H2O (R08042, EC 1.-.-.-). Catalysed by nitroreductase: nfsA; nitroreductase / dihydropteridine reductase: nfsB; N-ethylmaleimide reductase: nemA.
Nerol <=> cis-Citral. Nerol + NADP+ <=> cis-Citral + NADPH + H+ (R08083, EC 1.1.1.183). Catalysed by alcohol/geraniol dehydrogenase (NADP+): yjgB.
5-Fluoromuconolactone <=> 2-Maleylacetate. 5-Fluoromuconolactone + H2O <=> 2-Maleylacetate + Hydrofluoric acid (R08120, EC 3.1.1.45). Catalysed by carboxymethylenebutenolidase: ysgA, yghX.
4-Fluoromuconolactone <=> 2-Maleylacetate. 4-Fluoromuconolactone + H2O <=> 2-Maleylacetate + Hydrofluoric acid (R08121, EC 3.1.1.45). Catalysed by carboxymethylenebutenolidase: ysgA, yghX.
2,3,5-Trichlorodienelactone <=> 2,3,5-Trichloromaleylacetate. 2,3,5-Trichlorodienelactone + H2O <=> 2,3,5-Trichloromaleylacetate (R09136, EC 3.1.1.45). Catalysed by carboxymethylenebutenolidase: ysgA, yghX.
3-Chloro-2-methyldienelactone <=> 3-Chloro-2-methylmaleylacetate. 3-Chloro-2-methyldienelactone + H2O <=> 3-Chloro-2-methylmaleylacetate (R09220, EC 3.1.1.45). Catalysed by carboxymethylenebutenolidase: ysgA, yghX.
2-Chloro-5-methyl-cis-dienelactone <=> 2-Chloro-5-methylmaleylacetate. 2-Chloro-5-methyl-cis-dienelactone + H2O <=> 2-Chloro-5-methylmaleylacetate (R09222, EC 3.1.1.45). Catalysed by carboxymethylenebutenolidase: ysgA, yghX.
(R)-Lactate <=> Methylglyoxal. (R)-Lactate <=> Methylglyoxal + H2O (R09796, EC 4.2.1.130). Catalysed by D-lactate dehydratase / protein deglycase: hchA (KO11_12890).
Methanesulfonic acid <=> Sulfite. Methanesulfonic acid + Reduced FMN + Oxygen <=> FMN + Sulfite + H2O + Formaldehyde (R10206, EC 1.14.14.34, 1.14.14.5). Catalysed by FMN reductase: ssuE (KO11_18040); alkanesulfonate monooxygenase: ssuD (KO11_18050).
3,24-Dioxocholest-4-en-26-oyl-CoA <=> 3-Oxochol-4-en-24-oyl-CoA. 3,24-Dioxocholest-4-en-26-oyl-CoA + CoA <=> 3-Oxochol-4-en-24-oyl-CoA + Propanoyl-CoA (R13467, EC 2.3.1.16). Catalysed by acetyl-CoA acyltransferase: fadA, fadI.
3,22-Dioxochol-4-en-24-oyl-CoA <=> 3-Oxopregnene-20-carboxyl-CoA. 3,22-Dioxochol-4-en-24-oyl-CoA + CoA <=> 3-Oxopregnene-20-carboxyl-CoA + Acetyl-CoA (R13471, EC 2.3.1.16). Catalysed by acetyl-CoA acyltransferase: fadA, fadI.
3-[(3aS,4S,5R,7aS)-5-Hydroxy-7a-methyl-1-oxooctahydro-1H-inden-4-yl]-3-oxopropanoyl-CoA <=> (3aS,4S,5R,7aS)-5-Hydroxy-7a-methyl-1-oxooctahydro-1H-indene-4-carboxyl-CoA + Acetyl-CoA. 3-[(3aS,4S,5R,7aS)-5-Hydroxy-7a-methyl-1-oxooctahydro-1H-inden-4-yl]-3-oxopropanoyl-CoA + CoA <=> (3aS,4S,5R,7aS)-5-Hydroxy-7a-methyl-1-oxooctahydro-1H-indene-4-carboxyl-CoA + Acetyl-CoA (R13479, EC 2.3.1.16). Catalysed by acetyl-CoA acyltransferase: fadA, fadI.
9-Carboxy-6-methyl-3,7-dioxononanoyl-CoA <=> 7-Carboxy-4-methyl-5-oxoheptanoyl-CoA. 9-Carboxy-6-methyl-3,7-dioxononanoyl-CoA + CoA <=> 7-Carboxy-4-methyl-5-oxoheptanoyl-CoA + Acetyl-CoA (R13483, EC 2.3.1.16). Catalysed by acetyl-CoA acyltransferase: fadA, fadI.

[Other genes on the map]
kduI (KO11_08590): 5-keto-4-deoxyuronate isomerase [K01815; EC 5.3.1.17]
fucU (KO11_08935): L-fucose mutarotase [K02431; EC 5.1.3.29]
torC (KO11_17745): trimethylamine N-oxide reductase cytochrome c-type subunit [K03532]
torD (KO11_17735): chaperone protein TorD [K03533]
fdx (KO11_10195): 2Fe-2S ferredoxin [K04755]
torY (KO11_13330): TMAO reductase III (TorYZ), cytochrome c-type subunit TorY [K07821]

[Modules complete in this genome]
Pentose phosphate pathway (Pentose phosphate cycle) (M00004)
Pentose phosphate pathway, oxidative phase, glucose-6P => ribulose-5P (M00006)
Pentose phosphate pathway, non-oxidative phase, fructose-6P => ribose-5P (M00007)
Entner-Doudoroff pathway, glucose-6P => glyceraldehyde-3P + pyruvate (M00008)
Assimilatory sulfate reduction, sulfate => H2S (M00176)
Homoprotocatechuate degradation, homoprotocatechuate => 2-oxohept-3-enedioate (M00533)
Trans-cinnamate degradation, trans-cinnamate => acetyl-CoA (M00545)
Ascorbate degradation, ascorbate => D-xylulose-5P (M00550)
Dissimilatory nitrate reduction, nitrate => ammonia (M00530)
Galacturonate degradation, bacteria, galacturonate => pyruvate + glyceraldehyde-3P (M00631)
Phosphate acetyltransferase-acetate kinase pathway, acetyl-CoA => acetate (M00579)
CAM (Crassulacean acid metabolism), dark (M00168)
Phenylacetate degradation, phenylaxetate => acetyl-CoA/succinyl-CoA (M00878)
Lysine degradation, bacteria, L-lysine => succinate (M00956)
Methylcitrate cycle (M00982)

[Related pathways]
Glycolysis / Gluconeogenesis; Citrate cycle (TCA cycle); Pentose phosphate pathway; Fructose and mannose metabolism; Ascorbate and aldarate metabolism; Purine metabolism; Glycine, serine and threonine metabolism; Lysine biosynthesis; Lysine degradation; Tyrosine metabolism; Phenylalanine metabolism; Chlorocyclohexane and chlorobenzene degradation; Benzoate degradation; Fluorobenzoate degradation; Phosphonate and phosphinate metabolism; Inositol phosphate metabolism; Pyruvate metabolism; Dioxin degradation; Xylene degradation; Toluene degradation; Chloroalkane and chloroalkene degradation; Naphthalene degradation; Aminobenzoate degradation; Glyoxylate and dicarboxylate metabolism; Nitrotoluene degradation; Methane metabolism; Carbon fixation by Calvin cycle; Other carbon fixation pathways; Vitamin B6 metabolism; Nicotinate and nicotinamide metabolism; Pinene, camphor and geraniol degradation; Nitrogen metabolism; Sulfur metabolism; Caprolactam degradation
